AGORA2 Escherichia coli KTE106: Miscellaneous
Organism: Escherichia coli KTE106
16 reactions and 32 genes.

- ADP + beta-L-Aldose 1-phosphate <-> ADP-aldose + phosphate in the cytosol. ADP:alpha-D-aldose-1-phosphate adenylyltransferase, encoded by WP_001090361.1.
- Amide + H2O <-> R total + Ammonium in the cytosol. Amide hydrolase, encoded by WI9_RS04635 or WP_001298411.1.
- 2,3-bisphosphonato-D-glycerate(5-) + ATP + H+ <-> ADP + Cyclic 2,3-bisphospho-D-glycerate + phosphate in the cytosol. cyclic 2,3-diphosphoglycerate synthase, encoded by WP_001219237.1 or WI9_RS11105.
- L-arginine + Glyceraldehyde 3-phosphate <-> H+ + L-N2-(2-Carboxyethyl)arginine + phosphate in the cytosol. D-Glyceraldehyde 3-phosphate phosphatase, encoded by WP_000357259.1 or WI9_RS08685.
- CO2 + H2O <-> H+ + Bicarbonate in the cytosol. Carboxylic Acid Dissociation (EC 4.2.1.1), encoded by WI9_RS01625 or WP_000651600.1.
- Peptidylproline-(Omega=0) <-> Peptidylproline-(Omega=180) in the cytosol. Peptidylproline Cis-Trans-Isomerase (EC 5.2.1.8), encoded by WP_000861334.1.
- tRNA-Containing-N7-Methylguanine + S-Adenosyl-L-homocysteine + H+ <-> tRNA-Guanine + S-Adenosyl-L-methionine in the cytosol. S-Adenosyl-L-Methionine:tRNA Guanine N7-Methyltransferase; (EC 2.1.1.33), encoded by WP_000635307.1.
- N-Substituted-Aminoacyl-tRNA + H2O -> N-Substituted-Amino-Acid + tRNA in the cytosol. Aminoacyl-tRNA Aminoacylhydrolase (EC 3.1.1.29), encoded by WI9_RS05395.
- 2-Hydroxymethylnaphthalene + NAD+ <-> 2-Naphthaldehyde + H+ + NADH in the cytosol. alcohol:NAD+ oxidoreductase, encoded by WP_001519241.1 or WI9_RS23295 or WI9_RS02930 or WP_000737365.1 or WP_001288714.1 or WI9_RS18195 or WI9_RS21195 or WI9_RS05030 or WI9_RS06635 or WP_001467879.1 or WI9_RS17330 or WP_000234743.1 or WP_000645188.1.
- 1-Hydroxymethylnaphthalene + NAD+ <-> 1-Naphthaldehyde + H+ + NADH in the cytosol. alcohol:NAD+ oxidoreductase, encoded by WP_001288714.1 or WI9_RS21195 or WI9_RS18195 or WP_001519241.1 or WI9_RS02930 or WI9_RS23295 or WP_000737365.1 or WP_000234743.1 or WP_000645188.1 or WI9_RS05030 or WI9_RS17330 or WP_001467879.1 or WI9_RS06635.
- H2O + Phosphate monoester <-> H+ + alcohol + phosphate in the cytosol. Orthophosphoric-monoester phosphohydrolase (alkaline optimum), encoded by WP_000114252.1.
- NAD+ + Peptide diphthamide <-> H+ + Nicotinamide + Peptide N-(ADP-D-ribosyl)diphthamide in the cytosol. NAD+:peptide-diphthamide N-(ADP-D-ribosyl)transferase, encoded by WP_000477822.1 or WI9_RS02350.
- Primary alcohol + NAD+ <-> Aldehyde + H+ + NADH in the cytosol. primary_alcohol:NAD+ oxidoreductase, encoded by WI9_RS21195 or WI9_RS18195 or WP_001288714.1 or WI9_RS02930 or WI9_RS23295 or WP_001519241.1 or WP_000737365.1 or WP_000234743.1 or WP_000645188.1 or WI9_RS06635 or WP_001467879.1 or WI9_RS17330 or WI9_RS05030.
- [Acetyl-CoA carboxylase] phosphate + H2O <-> [Acetyl-CoA carboxylase] + H+ + phosphate in the cytosol. [Acetyl-CoA carboxylase] phosphate phosphohydrolase, encoded by WP_000482905.1.
- Hydrogen peroxide + methanol -> formaldehyde + 2 H2O in the cytosol. Peroxidase (Multiple Substrates) (EC 1.11.1.21, 1.11.1.6, 1.11.1.7), encoded by (WI9_RS16290 or WI9_RS04705) or (WI9_RS04705 or WP_001199148.1).
- Secondary alcohol + NAD+ <-> H+ + Ketone + NADH in the cytosol. Secondary_alcohol:NAD+ oxidoreductase, encoded by WI9_RS05030 or WI9_RS06635 or WP_001467879.1 or WI9_RS17330 or WP_000645188.1 or WP_000234743.1 or WP_000737365.1 or WP_001519241.1 or WI9_RS23295 or WI9_RS02930 or WP_001288714.1 or WI9_RS18195 or WI9_RS21195.

Genes: WP_001090361.1, WI9_RS04635, WP_001298411.1, WP_001219237.1, WI9_RS11105, WP_000357259.1, WI9_RS08685, WI9_RS01625, WP_000651600.1, WP_000861334.1, WP_000635307.1, WI9_RS05395, WP_001519241.1, WI9_RS23295, WI9_RS02930, WP_000737365.1, WP_001288714.1, WI9_RS18195, WI9_RS21195, WI9_RS05030, WI9_RS06635, WP_001467879.1, WI9_RS17330, WP_000234743.1, WP_000645188.1, WP_000114252.1, WP_000477822.1, WI9_RS02350, WP_000482905.1, WI9_RS16290, WI9_RS04705, WP_001199148.1